bc1008 (lanl/metconsin): Transport, Vacuolar
Organism: an organism or community that the file does not name
3 reactions.
The model file names no subsystems; reactions are grouped by the subsystem or pathway that their identifiers have in BiGG, VMH, KEGG or MetaCyc, so a group may be only a fragment of its pathway.

reaction | equation | compartment | EC | gene rule | PMID
rxn09678_c0: L-glutamine reversible transport via proton symport | L-Glutamine [extracellular space] + H+ [extracellular space] <=> H+ [cytosol] + L-Glutamine [cytosol] | several | - | - | -
rxn05243_c0: Branched chain amino acid:H+ symporter (Leucine) | L-Leucine [extracellular space] + H+ [extracellular space] <=> H+ [cytosol] + L-Leucine [cytosol] | several | - | - | -
rxn05297_c0: GLUt2 | H+ [extracellular space] + L-Glutamate [extracellular space] <=> L-Glutamate [cytosol] + H+ [cytosol] | several | - | - | -